Aminoacyl-tRNA biosynthesis - Lactococcus lactis subsp. cremoris MG1363
KEGG pathway llm00970
Organism: Lactococcus lactis subsp. cremoris MG1363 (Prokaryotes > Bacteria > Bacilli > Lactococcus)
The steps and any description are KEGG's general ones. This genome's genes are matched to them by orthology.
Class: Genetic Information Processing > Translation

Reactions
L-Tyrosine => L-Tyrosyl-tRNA(Tyr). ATP + L-Tyrosine + tRNA(Tyr) <=> AMP + Diphosphate + L-Tyrosyl-tRNA(Tyr) (R02918, EC 6.1.1.1). Catalysed by tyrosyl-tRNA synthetase: tyrS (llmg_0401).
L-Alanine => L-Alanyl-tRNA. ATP + L-Alanine + tRNA(Ala) <=> AMP + Diphosphate + L-Alanyl-tRNA (R03038, EC 6.1.1.7). Catalysed by alanyl-tRNA synthetase: alaS (llmg_1906).
L-Arginine => L-Arginyl-tRNA(Arg). ATP + L-Arginine + tRNA(Arg) <=> AMP + Diphosphate + L-Arginyl-tRNA(Arg) (R03646, EC 6.1.1.19). Catalysed by arginyl-tRNA synthetase: argS (llmg_2314).
L-Asparagine => L-Asparaginyl-tRNA(Asn). ATP + L-Asparagine + tRNA(Asn) <=> AMP + Diphosphate + L-Asparaginyl-tRNA(Asn) (R03648, EC 6.1.1.22). Catalysed by asparaginyl-tRNA synthetase: asnS (llmg_2017).
L-Asparaginyl-tRNA(Asn) => L-Aspartyl-tRNA(Asn). L-Asparaginyl-tRNA(Asn) + L-Glutamate + Orthophosphate + ADP <=> L-Aspartyl-tRNA(Asn) + L-Glutamine + ATP + H2O (R04212, EC 6.3.5.6). Catalysed by aspartyl-tRNA(Asn)/glutamyl-tRNA(Gln) amidotransferase subunit A: gatA (llmg_0175); aspartyl-tRNA(Asn)/glutamyl-tRNA(Gln) amidotransferase subunit B: gatB (llmg_0176); aspartyl-tRNA(Asn)/glutamyl-tRNA(Gln) amidotransferase subunit C: gatC (llmg_0174).
L-Cysteine => L-Cysteinyl-tRNA(Cys). ATP + L-Cysteine + tRNA(Cys) <=> AMP + Diphosphate + L-Cysteinyl-tRNA(Cys) (R03650, EC 6.1.1.16). Catalysed by cysteinyl-tRNA synthetase: cysS (llmg_2040).
L-Glutamate => L-Glutamyl-tRNA(Gln). ATP + L-Glutamate + tRNA(Gln) <=> AMP + Diphosphate + L-Glutamyl-tRNA(Gln) (R03651, EC 6.1.1.24). Catalysed by nondiscriminating glutamyl-tRNA synthetase: gltX (llmg_2332).
Glutaminyl-tRNA => L-Glutamyl-tRNA(Gln). Glutaminyl-tRNA + L-Glutamate + Orthophosphate + ADP <=> L-Glutamyl-tRNA(Gln) + L-Glutamine + ATP + H2O (R03905, EC 6.3.5.7). Catalysed by aspartyl-tRNA(Asn)/glutamyl-tRNA(Gln) amidotransferase subunit A: gatA; aspartyl-tRNA(Asn)/glutamyl-tRNA(Gln) amidotransferase subunit B: gatB; aspartyl-tRNA(Asn)/glutamyl-tRNA(Gln) amidotransferase subunit C: gatC.
Glycine => Glycyl-tRNA(Gly). ATP + Glycine + tRNA(Gly) <=> AMP + Diphosphate + Glycyl-tRNA(Gly) (R03654, EC 6.1.1.14). Catalysed by glycyl-tRNA synthetase alpha chain: glyQ (llmg_1478); glycyl-tRNA synthetase beta chain: glyS (llmg_1477).
L-Histidine => L-Histidyl-tRNA(His). ATP + L-Histidine + tRNA(His) <=> AMP + Diphosphate + L-Histidyl-tRNA(His) (R03655, EC 6.1.1.21). Catalysed by histidyl-tRNA synthetase: hisS (llmg_2217).
L-Isoleucine => L-Isoleucyl-tRNA(Ile). ATP + L-Isoleucine + tRNA(Ile) <=> AMP + Diphosphate + L-Isoleucyl-tRNA(Ile) (R03656, EC 6.1.1.5). Catalysed by isoleucyl-tRNA synthetase: ileS (llmg_2053).
L-Leucine => L-Leucyl-tRNA. ATP + L-Leucine + tRNA(Leu) <=> AMP + Diphosphate + L-Leucyl-tRNA (R03657, EC 6.1.1.4). Catalysed by leucyl-tRNA synthetase: leuS (llmg_1741).
L-Lysine => L-Lysyl-tRNA. ATP + L-Lysine + tRNA(Lys) <=> AMP + Diphosphate + L-Lysyl-tRNA (R03658, EC 6.1.1.6). Catalysed by lysyl-tRNA synthetase, class II: lysS (llmg_0389).
L-Methionine => L-Methionyl-tRNA. ATP + L-Methionine + tRNA(Met) <=> AMP + Diphosphate + L-Methionyl-tRNA (R03659, EC 6.1.1.10). Catalysed by methionyl-tRNA synthetase: metS (llmg_1764).
L-Methionyl-tRNA + 10-Formyltetrahydrofolate <=> Tetrahydrofolate + N-Formylmethionyl-tRNA (R03940, EC 2.1.2.9). Catalysed by methionyl-tRNA formyltransferase: fmt (llmg_2147).
L-Phenylalanine => L-Phenylalanyl-tRNA(Phe). ATP + L-Phenylalanine + tRNA(Phe) <=> AMP + Diphosphate + L-Phenylalanyl-tRNA(Phe) (R03660, EC 6.1.1.20). Catalysed by phenylalanyl-tRNA synthetase alpha chain: pheS (llmg_2196); phenylalanyl-tRNA synthetase beta chain: pheT (llmg_2195).
L-Proline => L-Prolyl-tRNA(Pro). ATP + L-Proline + tRNA(Pro) <=> AMP + Diphosphate + L-Prolyl-tRNA(Pro) (R03661, EC 6.1.1.15). Catalysed by prolyl-tRNA synthetase: proS (llmg_2412).
L-Serine => L-Seryl-tRNA(Ser). ATP + L-Serine + tRNA(Ser) <=> AMP + Diphosphate + L-Seryl-tRNA(Ser) (R03662, EC 6.1.1.11). Catalysed by seryl-tRNA synthetase: serS (llmg_0722).
L-Threonine => L-Threonyl-tRNA(Thr). ATP + L-Threonine + tRNA(Thr) <=> AMP + Diphosphate + L-Threonyl-tRNA(Thr) (R03663, EC 6.1.1.3). Catalysed by threonyl-tRNA synthetase: thrS (llmg_2169).
L-Tryptophan => L-Tryptophanyl-tRNA(Trp). ATP + L-Tryptophan + tRNA(Trp) <=> AMP + Diphosphate + L-Tryptophanyl-tRNA(Trp) (R03664, EC 6.1.1.2). Catalysed by tryptophanyl-tRNA synthetase: trpS (llmg_0079).
L-Valine => L-Valyl-tRNA(Val). ATP + L-Valine + tRNA(Val) <=> AMP + Diphosphate + L-Valyl-tRNA(Val) (R03665, EC 6.1.1.9). Catalysed by valyl-tRNA synthetase: valS (llmg_2455).
L-Aspartate => L-Aspartyl-tRNA(Asp). tRNA(Asp) + L-Aspartate + ATP <=> L-Aspartyl-tRNA(Asp) + Diphosphate + AMP (R05577, EC 6.1.1.12). Catalysed by aspartyl-tRNA synthetase: aspS (llmg_2215).
L-Glutamate => L-Glutamyl-tRNA(Glu). tRNA(Glu) + L-Glutamate + ATP <=> L-Glutamyl-tRNA(Glu) + Diphosphate + AMP (R05578, EC 6.1.1.24). Catalysed by nondiscriminating glutamyl-tRNA synthetase: gltX.
L-Serine => L-Seryl-tRNA(Sec). ATP + L-Serine + tRNA(Sec) <=> AMP + Diphosphate + L-Seryl-tRNA(Sec) (R08218, EC 6.1.1.11). Catalysed by seryl-tRNA synthetase: serS.

Other genes on the map
tRNA-Ala (llmg_tRNA_18): tRNA-Ala [K14218]
tRNA-Ala (llmg_tRNA_48): tRNA-Ala [K14218]
tRNA-Ala (llmg_tRNA_50): tRNA-Ala [K14218]
tRNA-Ala (llmg_tRNA_51): tRNA-Ala [K14218]
tRNA-Ala (llmg_tRNA_59): tRNA-Ala [K14218]
tRNA-Ala (llmg_tRNA_62): tRNA-Ala [K14218]
tRNA-Arg (llmg_tRNA_14): tRNA-Arg [K14219]
tRNA-Arg (llmg_tRNA_17): tRNA-Arg [K14219]
tRNA-Arg (llmg_tRNA_25): tRNA-Arg [K14219]
tRNA-Arg (llmg_tRNA_33): tRNA-Arg [K14219]
tRNA-Arg (llmg_tRNA_35): tRNA-Arg [K14219]
tRNA-Asn (llmg_tRNA_07): tRNA-Asn [K14220]
tRNA-Asn (llmg_tRNA_60): tRNA-Asn [K14220]
tRNA-Asp (llmg_tRNA_20): tRNA-Asp [K14221]
tRNA-Asp (llmg_tRNA_46): tRNA-Asp [K14221]
tRNA-Cys (llmg_tRNA_16): tRNA-Cys [K14222]
tRNA-Gln (llmg_tRNA_36): tRNA-Gln [K14223]
tRNA-Gln (llmg_tRNA_54): tRNA-Gln [K14223]
tRNA-Glu (llmg_tRNA_01): tRNA-Glu [K14224]
tRNA-Glu (llmg_tRNA_61): tRNA-Glu [K14224]
tRNA-Gly (llmg_tRNA_05): tRNA-Gly [K14225]
tRNA-Gly (llmg_tRNA_24): tRNA-Gly [K14225]
tRNA-Gly (llmg_tRNA_30): tRNA-Gly [K14225]
tRNA-Gly (llmg_tRNA_42): tRNA-Gly [K14225]
tRNA-His (llmg_tRNA_55): tRNA-His [K14226]
tRNA-Ile (llmg_tRNA_06): tRNA-Ile [K14227]
tRNA-Ile (llmg_tRNA_31): tRNA-Ile [K14227]
tRNA-Leu (llmg_tRNA_09): tRNA-Leu [K14228]
tRNA-Leu (llmg_tRNA_12): tRNA-Leu [K14228]
tRNA-Leu (llmg_tRNA_22): tRNA-Leu [K14228]
tRNA-Leu (llmg_tRNA_41): tRNA-Leu [K14228]
tRNA-Leu (llmg_tRNA_44): tRNA-Leu [K14228]
tRNA-Leu (llmg_tRNA_52): tRNA-Leu [K14228]
tRNA-Leu (llmg_tRNA_53): tRNA-Leu [K14228]
tRNA-Lys (llmg_tRNA_08): tRNA-Lys [K14229]
tRNA-Lys (llmg_tRNA_21): tRNA-Lys [K14229]
tRNA-Lys (llmg_tRNA_34): tRNA-Lys [K14229]
tRNA-Lys (llmg_tRNA_40): tRNA-Lys [K14229]
tRNA-Lys (llmg_tRNA_45): tRNA-Lys [K14229]
tRNA-Met (llmg_tRNA_03): tRNA-Met [K14230]
tRNA-Met (llmg_tRNA_27): tRNA-Met [K14230]
tRNA-Met (llmg_tRNA_28): tRNA-Met [K14230]
tRNA-Met (llmg_tRNA_38): tRNA-Met [K14230]
tRNA-Met (llmg_tRNA_39): tRNA-Met [K14230]
tRNA-Phe (llmg_tRNA_04): tRNA-Phe [K14231]
tRNA-Phe (llmg_tRNA_29): tRNA-Phe [K14231]
tRNA-Pro (llmg_tRNA_15): tRNA-Pro [K14232]
tRNA-Pro (llmg_tRNA_26): tRNA-Pro [K14232]
tRNA-Ser (llmg_tRNA_02): tRNA-Ser [K14233]
tRNA-Ser (llmg_tRNA_10): tRNA-Ser [K14233]
tRNA-Ser (llmg_tRNA_13): tRNA-Ser [K14233]
tRNA-Ser (llmg_tRNA_32): tRNA-Ser [K14233]
tRNA-Ser (llmg_tRNA_37): tRNA-Ser [K14233]
tRNA-Thr (llmg_tRNA_11): tRNA-Thr [K14234]
tRNA-Thr (llmg_tRNA_23): tRNA-Thr [K14234]
tRNA-Thr (llmg_tRNA_43): tRNA-Thr [K14234]
tRNA-Thr (llmg_tRNA_49): tRNA-Thr [K14234]
tRNA-Trp (llmg_tRNA_56): tRNA-Trp [K14235]
tRNA-Tyr (llmg_tRNA_57): tRNA-Tyr [K14236]
tRNA-Val (llmg_tRNA_19): tRNA-Val [K14237]
tRNA-Val (llmg_tRNA_47): tRNA-Val [K14237]
tRNA-Val (llmg_tRNA_58): tRNA-Val [K14237]
